A KEGG organism pathway
Organism: Roseateles sp. MS654 (Prokaryotes > Bacteria > Betaproteobacteria > Roseateles)
Genes are placed on KEGG's reference pathway by orthology. The organism may not use every step.
Only part of this genome's gene assignments is listed here.

## Reactions
- L-Asparagine => L-Aspartate. L-Asparagine + H2O <=> L-Aspartate + Ammonia (R00485, EC 3.5.1.1). Catalysed by L-asparaginase / beta-aspartyl-peptidase: ACO228_08895.
- Glycine <=> L-Serine. 5,10-Methylenetetrahydrofolate + Glycine + H2O <=> Tetrahydrofolate + L-Serine (R00945, EC 2.1.2.1). Catalysed by glycine hydroxymethyltransferase: glyA (ACO228_08700).

Name of this pathway: Cyanoamino acid metabolism - Roseateles sp. MS654
KEGG pathway roj00460
Class: Metabolism > Metabolism of other amino acids
